Pathway: Biosynthesis of secondary metabolites - Rickettsia prowazekii BuV67-CWPP
KEGG pathway rpo01110
Organism: Rickettsia prowazekii BuV67-CWPP (Prokaryotes > Bacteria > Alphaproteobacteria > Rickettsia)
Projected from a reference pathway through KEGG orthologs, so not all of it need apply to this organism.
Class: Pathway map

## Ubiquinone biosynthesis, prokaryotes, chorismate (+ polyprenyl-PP) => ubiquinol (module M00117, partly present)
1) Chorismate <=> 4-Hydroxybenzoate. Reaction R01302. No gene is listed for this step.
2) 4-Hydroxybenzoate + all-trans-Polyprenyl diphosphate <=> 4-Hydroxy-3-polyprenylbenzoate. all-trans-Polyprenyl diphosphate + 4-Hydroxybenzoate <=> 4-Hydroxy-3-polyprenylbenzoate + Diphosphate (R05000, EC 2.5.1.39). Catalysed by 4-hydroxybenzoate polyprenyltransferase: ubiA (MA1_03290).
3) 4-Hydroxy-3-polyprenylbenzoate <=> 2-Polyprenylphenol. 2-Polyprenylphenol + CO2 <=> 4-Hydroxy-3-polyprenylbenzoate (R04985, EC 4.1.1.98). Catalysed by 4-hydroxy-3-polyprenylbenzoate decarboxylase: MA1_03970; flavin prenyltransferase: MA1_02595.
4) 2-Polyprenylphenol <=> 2-Polyprenyl-6-hydroxyphenol. Reaction R08768. No gene is listed for this step.
5) 2-Polyprenyl-6-hydroxyphenol <=> 2-Polyprenyl-6-methoxyphenol. 2-Polyprenyl-6-hydroxyphenol + S-Adenosyl-L-methionine <=> 2-Polyprenyl-6-methoxyphenol + S-Adenosyl-L-homocysteine (R08769, EC 2.1.1.222). Catalysed by 2-polyprenyl-6-hydroxyphenyl methylase / 3-demethylubiquinone-9 3-methyltransferase: MA1_02985.
6) 2-Polyprenyl-6-methoxyphenol <=> 2-Methoxy-6-all-trans-polyprenyl-1,4-benzoquinol. 2-Polyprenyl-6-methoxyphenol + Oxygen <=> 2-Methoxy-6-all-trans-polyprenyl-1,4-benzoquinol + H2O (R12658, EC 1.14.13.-). Catalysed by 2-octaprenyl-6-methoxyphenol hydroxylase: MA1_02680.
7) 2-Methoxy-6-all-trans-polyprenyl-1,4-benzoquinol <=> 5-Methoxy-2-methyl-3-(all-trans-polyprenyl)benzene-1,4-diol. S-Adenosyl-L-methionine + 2-Methoxy-6-all-trans-polyprenyl-1,4-benzoquinol <=> S-Adenosyl-L-homocysteine + 5-Methoxy-2-methyl-3-(all-trans-polyprenyl)benzene-1,4-diol (R09737, EC 2.1.1.201). Catalysed by demethylmenaquinone methyltransferase / 2-methoxy-6-polyprenyl-1,4-benzoquinol methylase: ubiE (MA1_03260).
8) 5-Methoxy-2-methyl-3-(all-trans-polyprenyl)benzene-1,4-diol <=> 3-Demethylubiquinol. 5-Methoxy-2-methyl-3-(all-trans-polyprenyl)benzene-1,4-diol + Reduced acceptor + Oxygen <=> 3-Demethylubiquinol + Acceptor + H2O (R12067, EC 1.14.99.60). Catalysed by 3-demethoxyubiquinol 3-hydroxylase: MA1_00925.
9) 3-Demethylubiquinol <=> Ubiquinol. S-Adenosyl-L-methionine + 3-Demethylubiquinol <=> S-Adenosyl-L-homocysteine + Ubiquinol (R12657, EC 2.1.1.64). Catalysed by 2-polyprenyl-6-hydroxyphenyl methylase / 3-demethylubiquinone-9 3-methyltransferase: MA1_02985.

## Lysine biosynthesis, DAP aminotransferase pathway, aspartate => lysine (module M00527, partly present)
1) L-Aspartate <=> 4-Phospho-L-aspartate. ATP + L-Aspartate <=> ADP + 4-Phospho-L-aspartate (R00480, EC 2.7.2.4). Catalysed by aspartate kinase: MA1_03635.
2) 4-Phospho-L-aspartate <=> L-Aspartate 4-semialdehyde. L-Aspartate 4-semialdehyde + Orthophosphate + NADP+ <=> 4-Phospho-L-aspartate + NADPH + H+ (R02291, EC 1.2.1.11). Catalysed by aspartate-semialdehyde dehydrogenase: MA1_01535.
3) L-Aspartate 4-semialdehyde <=> (2S,4S)-4-Hydroxy-2,3,4,5-tetrahydrodipicolinate. L-Aspartate 4-semialdehyde + Pyruvate <=> (2S,4S)-4-Hydroxy-2,3,4,5-tetrahydrodipicolinate + H2O (R10147, EC 4.3.3.7). Catalysed by 4-hydroxy-tetrahydrodipicolinate synthase: MA1_02085.
4) (2S,4S)-4-Hydroxy-2,3,4,5-tetrahydrodipicolinate <=> 2,3,4,5-Tetrahydrodipicolinate. 2,3,4,5-Tetrahydrodipicolinate + NAD+ + H2O <=> (2S,4S)-4-Hydroxy-2,3,4,5-tetrahydrodipicolinate + NADH + H+ (R04198, EC 1.17.1.8). Catalysed by 4-hydroxy-tetrahydrodipicolinate reductase: MA1_00715. Alternatively: 2,3,4,5-Tetrahydrodipicolinate + NADP+ + H2O <=> (2S,4S)-4-Hydroxy-2,3,4,5-tetrahydrodipicolinate + NADPH + H+ (R04199, EC 1.17.1.8). Catalysed by 4-hydroxy-tetrahydrodipicolinate reductase: MA1_00715.
5) 2,3,4,5-Tetrahydrodipicolinate <=> LL-2,6-Diaminoheptanedioate. Reaction R07613. No gene is listed for this step.
6) LL-2,6-Diaminoheptanedioate <=> meso-2,6-Diaminoheptanedioate (R02735, EC 5.1.1.7). Catalysed by diaminopimelate epimerase: dapF (MA1_02015).
7) meso-2,6-Diaminoheptanedioate <=> L-Lysine. Reaction R00451. No gene is listed for this step.

## Heme biosynthesis, plants and bacteria, glutamate => heme (module M00121, partly present)
1) L-Glutamate <=> L-Glutamyl-tRNA(Glu). tRNA(Glu) + L-Glutamate + ATP <=> L-Glutamyl-tRNA(Glu) + Diphosphate + AMP (R05578, EC 6.1.1.17). Catalysed by glutamyl-tRNA synthetase: MA1_01580, gltX (MA1_02990).
2) L-Glutamyl-tRNA(Glu) <=> (S)-4-Amino-5-oxopentanoate. Reaction R04109. No gene is listed for this step.
3) (S)-4-Amino-5-oxopentanoate <=> 5-Aminolevulinate. Reaction R02272. No gene is listed for this step.
4) 5-Aminolevulinate <=> Porphobilinogen. 2 5-Aminolevulinate <=> Porphobilinogen + 2 H2O (R00036, EC 4.2.1.24). Catalysed by porphobilinogen synthase: MA1_02585.
5) Porphobilinogen <=> Hydroxymethylbilane. 4 Porphobilinogen + H2O <=> Hydroxymethylbilane + 4 Ammonia (R00084, EC 2.5.1.61). Catalysed by hydroxymethylbilane synthase: hemC (MA1_02265).
6) Hydroxymethylbilane <=> Uroporphyrinogen III. Reaction R03165. No gene is listed for this step.
7) Uroporphyrinogen III <=> Coproporphyrinogen III. Uroporphyrinogen III <=> Coproporphyrinogen III + 4 CO2 (R03197, EC 4.1.1.37). Catalysed by uroporphyrinogen decarboxylase: hemE (MA1_04280).
8) Coproporphyrinogen III <=> Protoporphyrinogen IX. Coproporphyrinogen III + Oxygen <=> Protoporphyrinogen IX + 2 CO2 + 2 H2O (R03220, EC 1.3.3.3). Catalysed by coproporphyrinogen III oxidase: MA1_04265.
9) Protoporphyrinogen IX => Protoporphyrin. Protoporphyrinogen IX + 3 Acceptor <=> Protoporphyrin + 3 Reduced acceptor (R12605, EC 1.3.99.-). Catalysed by protoporphyrinogen IX oxidase: MA1_04270.
10) Protoporphyrin <=> Heme. Protoporphyrin + Fe2+ <=> Heme + 2 H+ (R00310, EC 4.98.1.1). Catalysed by protoporphyrin/coproporphyrin ferrochelatase: hemH (MA1_04275).

## Glyoxylate cycle (module M00012, partly present)
1) Acetyl-CoA + Oxaloacetate <=> Citrate. Citrate + CoA <=> Acetyl-CoA + H2O + Oxaloacetate (R00351, EC 2.3.3.1). Catalysed by citrate synthase: gltA (MA1_04080).
2) Citrate <=> cis-Aconitate. Citrate <=> cis-Aconitate + H2O (R01325, EC 4.2.1.3). Catalysed by aconitate hydratase A / 2-methylisocitrate dehydratase: MA1_03865.
3) cis-Aconitate <=> Isocitrate. Isocitrate <=> cis-Aconitate + H2O (R01900, EC 4.2.1.3). Catalysed by aconitate hydratase A / 2-methylisocitrate dehydratase: MA1_03865.
4) Isocitrate <=> Glyoxylate. Reaction R00479. No gene is listed for this step.
5) Acetyl-CoA + Glyoxylate => (S)-Malate. Reaction R00472 or R00473 then R10612. No gene is listed for this step.
6) (S)-Malate <=> Oxaloacetate. (S)-Malate + NAD+ <=> Oxaloacetate + NADH + H+ (R00342, EC 1.1.1.37). Catalysed by malate dehydrogenase: MA1_01830.

## Further reactions
Acetyl-CoA <=> Acetoacetyl-CoA. 2 Acetyl-CoA <=> CoA + Acetoacetyl-CoA (R00238, EC 2.3.1.9). Catalysed by acetyl-CoA C-acetyltransferase: MA1_03555.
trans-Anhydromevalonate 5-phosphate <=> Isopentenyl phosphate. trans-Anhydromevalonate 5-phosphate <=> Isopentenyl phosphate + CO2 (R12895, EC 4.1.1.126). Catalysed by flavin prenyltransferase: MA1_02595.
Isopentenyl diphosphate <=> Dimethylallyl diphosphate (R01123, EC 5.3.3.2). Catalysed by isopentenyl-diphosphate Delta-isomerase: MA1_02200.
3-Methyl-2-oxobutanoic acid <=> L-Valine. L-Valine + 2-Oxoglutarate <=> 3-Methyl-2-oxobutanoic acid + L-Glutamate (R01214, EC 2.6.1.42). Catalysed by branched-chain amino acid aminotransferase: MA1_02080.
(S)-3-Methyl-2-oxopentanoic acid <=> L-Isoleucine. L-Isoleucine + 2-Oxoglutarate <=> (S)-3-Methyl-2-oxopentanoic acid + L-Glutamate (R02199, EC 2.6.1.42). Catalysed by branched-chain amino acid aminotransferase: MA1_02080.
Glycine <=> L-Serine. 5,10-Methylenetetrahydrofolate + Glycine + H2O <=> Tetrahydrofolate + L-Serine (R00945, EC 2.1.2.1). Catalysed by glycine hydroxymethyltransferase: glyA (MA1_03585).
Glycine <=> Ammonia. Glycine + Tetrahydrofolate + NAD+ <=> 5,10-Methylenetetrahydrofolate + Ammonia + CO2 + NADH + H+ (R01221, EC 1.4.1.27). Catalysed by dihydrolipoyl dehydrogenase: MA1_02235, MA1_03895.
Demethylmenaquinol <=> Menaquinol. Demethylmenaquinol + S-Adenosyl-L-methionine <=> Menaquinol + S-Adenosyl-L-homocysteine (R09736, EC 2.1.1.163). Catalysed by demethylmenaquinone methyltransferase / 2-methoxy-6-polyprenyl-1,4-benzoquinol methylase: ubiE.
D-Mannose 6-phosphate <=> D-Mannose 1-phosphate (R01818, EC 5.4.2.8). Catalysed by phosphomannomutase: MA1_02450.
Glycine <=> 5-Aminolevulinate. Succinyl-CoA + Glycine <=> 5-Aminolevulinate + CoA + CO2 (R00830, EC 2.3.1.37). Catalysed by 5-aminolevulinate synthase: MA1_04065.
Anthraniloyl-CoA <=> 2-Methylquinolin-4-ol. Anthraniloyl-CoA + 2 Malonyl-CoA <=> 2-Methylquinolin-4-ol + 3 CO2 + 3 CoA (R12049, EC 2.3.1.-). Catalysed by acyl carrier protein: acpP (MA1_03695).
L-Methionine <=> S-Adenosyl-L-methionine. Orthophosphate + Diphosphate + S-Adenosyl-L-methionine <=> ATP + L-Methionine + H2O (R00177, EC 2.5.1.6). Catalysed by S-adenosylmethionine synthetase: MA1_03760.
Ammonia <=> L-Glutamine. ATP + L-Glutamate + Ammonia <=> ADP + Orthophosphate + L-Glutamine (R00253, EC 6.3.1.2). Catalysed by glutamine synthetase: MA1_02390.
dTDP-4-dehydro-beta-L-rhamnose <=> dTDP-L-rhamnose. dTDP-L-rhamnose + NADP+ <=> dTDP-4-dehydro-beta-L-rhamnose + NADPH + H+ (R02777, EC 1.1.1.133). Catalysed by dTDP-4-dehydrorhamnose reductase: MA1_01610.
Phenylpyruvate <=> L-Phenylalanine. L-Phenylalanine + 2-Oxoglutarate <=> Phenylpyruvate + L-Glutamate (R00694, EC 2.6.1.1). Catalysed by aspartate aminotransferase: MA1_00430.
trans,trans-Farnesyl diphosphate <=> di-trans,poly-cis-Undecaprenyl diphosphate. trans,trans-Farnesyl diphosphate + 8 Isopentenyl diphosphate <=> di-trans,poly-cis-Undecaprenyl diphosphate + 8 Diphosphate (R06447, EC 2.5.1.31). Catalysed by undecaprenyl diphosphate synthase: MA1_02065.
trans,trans-Farnesyl diphosphate <=> all-trans-Octaprenyl diphosphate. trans,trans-Farnesyl diphosphate + 5 Isopentenyl diphosphate <=> all-trans-Octaprenyl diphosphate + 5 Diphosphate (R09248, EC 2.5.1.90). Catalysed by octaprenyl-diphosphate synthase: MA1_02325.
Acyl-carrier protein + Malonyl-CoA <=> Malonyl-[acyl-carrier protein]. Malonyl-CoA + Acyl-carrier protein <=> CoA + Malonyl-[acyl-carrier protein] (R01626, EC 2.3.1.39). Catalysed by [acyl-carrier-protein] S-malonyltransferase: MA1_03550.
cis-beta-D-Glucosyl-2-hydroxycinnamate <=> cis-2-Hydroxycinnamate. cis-beta-D-Glucosyl-2-hydroxycinnamate + H2O <=> cis-2-Hydroxycinnamate + D-Glucose (R04998, EC 3.2.1.21). Catalysed by beta-glucosidase: MA1_03380.
Malonyl-CoA <=> Dodecanoyl-[acyl-carrier protein]. Malonyl-CoA + Acetyl-CoA <=> Dodecanoyl-[acyl-carrier protein] (R11671). Catalysed by 3-oxoacyl-[acyl-carrier protein] reductase: fabG (MA1_03690); enoyl-[acyl-carrier protein] reductase I: MA1_01775; [acyl-carrier-protein] S-malonyltransferase: MA1_03550.
L-Aspartate <=> Oxaloacetate. L-Aspartate + 2-Oxoglutarate <=> Oxaloacetate + L-Glutamate (R00355, EC 2.6.1.1). Catalysed by aspartate aminotransferase: MA1_00430.
Pyruvate <=> Acetyl-CoA. Pyruvate + CoA + NAD+ <=> Acetyl-CoA + CO2 + NADH + H+ (R00209, EC 1.2.1.104). Catalysed by pyruvate dehydrogenase E1 component subunit alpha: MA1_01265; pyruvate dehydrogenase E1 component subunit beta: MA1_01270; dihydrolipoyl dehydrogenase: MA1_02235, MA1_03895; pyruvate dehydrogenase E2 component (dihydrolipoyllysine-residue acetyltransferase): MA1_02540.
4-Coumarate <=> 4-Hydroxystyrene. 4-Coumarate <=> 4-Hydroxystyrene + CO2 (R02952, EC 4.1.1.102). Catalysed by flavin prenyltransferase: MA1_02595.
L-Tyrosine <=> 3-(4-Hydroxyphenyl)pyruvate. L-Tyrosine + 2-Oxoglutarate <=> 3-(4-Hydroxyphenyl)pyruvate + L-Glutamate (R00734, EC 2.6.1.1). Catalysed by aspartate aminotransferase: MA1_00430.
Dimethylallyl diphosphate <=> tRNA containing 6-isopentenyladenosine. Dimethylallyl diphosphate + tRNA adenine <=> Diphosphate + tRNA containing 6-isopentenyladenosine (R01122, EC 2.5.1.75). Catalysed by tRNA dimethylallyltransferase: miaA (MA1_02455).
2-Oxoglutarate <=> Succinyl-CoA. 2-Oxoglutarate + CoA + NAD+ <=> Succinyl-CoA + CO2 + NADH + H+ (R08549, EC 1.2.1.105). Catalysed by 2-oxoglutarate dehydrogenase E1 component: sucA (MA1_00870); dihydrolipoyl dehydrogenase: MA1_02235, MA1_03895; 2-oxoglutarate dehydrogenase E2 component (dihydrolipoamide succinyltransferase): MA1_00865.
Uroporphyrinogen I <=> Coproporphyrinogen I. Uroporphyrinogen I <=> Coproporphyrinogen I + 4 CO2 (R04972, EC 4.1.1.37). Catalysed by uroporphyrinogen decarboxylase: hemE.
Heme <=> Heme O. Heme + H2O + trans,trans-Farnesyl diphosphate <=> Heme O + Diphosphate (R07411, EC 2.5.1.141). Catalysed by heme o synthase: MA1_01680.
Heme O <=> Heme A. Heme O + H2O + 2 Acceptor <=> Heme A + 2 Reduced acceptor (R07412, EC 1.17.99.9). Catalysed by heme a synthase: MA1_01245.
2-Oxo-5-methylthiopentanoic acid <=> Homomethionine. 2-Oxo-5-methylthiopentanoic acid + L-Amino acid <=> Homomethionine + 2-Oxo acid (R08622, EC 2.6.1.-). Catalysed by branched-chain amino acid aminotransferase: MA1_02080.
CDP-diacylglycerol <=> Phosphatidylserine. CDP-diacylglycerol + L-Serine <=> CMP + Phosphatidylserine (R01800, EC 2.7.8.8). Catalysed by CDP-diacylglycerol---serine O-phosphatidyltransferase: MA1_01175.
Phosphatidylserine <=> Phosphatidylethanolamine. Phosphatidylserine <=> Phosphatidylethanolamine + CO2 (R02055, EC 4.1.1.65). Catalysed by phosphatidylserine decarboxylase: MA1_01170.
Phosphatidylethanolamine <=> Phosphatidate. Phosphatidylethanolamine + H2O <=> Ethanolamine + Phosphatidate (R02051, EC 3.1.4.4). Catalysed by phospholipase D: MA1_03960.
Phosphatidate <=> CDP-diacylglycerol. CTP + Phosphatidate <=> Diphosphate + CDP-diacylglycerol (R01799, EC 2.7.7.41). Catalysed by phosphatidate cytidylyltransferase: MA1_02060.
Phosphatidylcholine <=> Phosphatidate. Phosphatidylcholine + H2O <=> Phosphatidate + Choline (R01310, EC 3.1.4.4). Catalysed by phospholipase D: MA1_03960.
Phosphatidate <=> 1-Acyl-sn-glycerol 3-phosphate. Phosphatidate + CoA <=> 1-Acyl-sn-glycerol 3-phosphate + Acyl-CoA (R02241, EC 2.3.1.51). Catalysed by 1-acyl-sn-glycerol-3-phosphate acyltransferase: MA1_02275.
ADP <=> ATP. ATP + NDP <=> ADP + Nucleoside triphosphate (R00331, EC 2.7.4.6). Catalysed by nucleoside-diphosphate kinase: ndk (MA1_00260).
sn-Glycerol 3-phosphate <=> Glycerone phosphate. sn-Glycerol 3-phosphate + NAD+ <=> Glycerone phosphate + NADH + H+ (R00842, EC 1.1.1.94). Catalysed by glycerol-3-phosphate dehydrogenase (NAD(P)+): gpsA (MA1_02150).
sn-Glycerol 3-phosphate <=> Glycerone phosphate. sn-Glycerol 3-phosphate + NADP+ <=> Glycerone phosphate + NADPH + H+ (R00844, EC 1.1.1.94). Catalysed by glycerol-3-phosphate dehydrogenase (NAD(P)+): gpsA.
2-Polyprenyl-6-methoxyphenol <=> 2-Polyprenyl-6-methoxy-1,4-benzoquinone. 2-Polyprenyl-6-methoxyphenol + Oxygen <=> 2-Polyprenyl-6-methoxy-1,4-benzoquinone + H2O (R08773, EC 1.14.13.-). Catalysed by 2-octaprenyl-6-methoxyphenol hydroxylase: MA1_02680.
2-Polyprenyl-6-methoxy-1,4-benzoquinone <=> 2-Polyprenyl-3-methyl-6-methoxy-1,4-benzoquinone. 2-Polyprenyl-6-methoxy-1,4-benzoquinone + S-Adenosyl-L-methionine <=> 2-Polyprenyl-3-methyl-6-methoxy-1,4-benzoquinone + S-Adenosyl-L-homocysteine (R08774). Catalysed by demethylmenaquinone methyltransferase / 2-methoxy-6-polyprenyl-1,4-benzoquinol methylase: ubiE.
2-Polyprenyl-3-methyl-6-methoxy-1,4-benzoquinone <=> 2-Polyprenyl-3-methyl-5-hydroxy-6-methoxy-1,4-benzoquinone. 2-Polyprenyl-3-methyl-6-methoxy-1,4-benzoquinone + Reduced acceptor + Oxygen <=> 2-Polyprenyl-3-methyl-5-hydroxy-6-methoxy-1,4-benzoquinone + Acceptor + H2O (R08775, EC 1.14.13.-). Catalysed by 3-demethoxyubiquinol 3-hydroxylase: MA1_00925.
D-Ribose 5-phosphate <=> D-Ribulose 5-phosphate (R01056, EC 5.3.1.6). Catalysed by ribose 5-phosphate isomerase B: MA1_01450.
2-Oxoadipate <=> Glutaryl-CoA. 2-Oxoadipate + CoA + NAD+ <=> Glutaryl-CoA + CO2 + NADH + H+ (R01933, EC 1.2.1.-). Catalysed by dihydrolipoyl dehydrogenase: MA1_02235, MA1_03895; 2-oxoglutarate dehydrogenase E2 component (dihydrolipoamide succinyltransferase): MA1_00865.
Propanoyl-CoA <=> (S)-Methylmalonyl-CoA. ATP + Propanoyl-CoA + HCO3- <=> ADP + Orthophosphate + (S)-Methylmalonyl-CoA (R01859, EC 6.4.1.3). Catalysed by propionyl-CoA carboxylase alpha subunit: MA1_02960; propionyl-CoA carboxylase beta subunit: MA1_02965.
Isocitrate <=> Oxalosuccinate. Isocitrate + NADP+ <=> Oxalosuccinate + NADPH + H+ (R01899, EC 1.1.1.42). Catalysed by isocitrate dehydrogenase: MA1_01285.
Oxalosuccinate <=> 2-Oxoglutarate. Oxalosuccinate <=> 2-Oxoglutarate + CO2 (R00268, EC 1.1.1.42). Catalysed by isocitrate dehydrogenase: MA1_01285.
(S)-Malate <=> Fumarate. (S)-Malate <=> Fumarate + H2O (R01082, EC 4.2.1.2). Catalysed by fumarate hydratase, class II: fumC (MA1_03185).
1D-myo-Inositol 3-phosphate <=> myo-Inositol. 1D-myo-Inositol 3-phosphate + H2O <=> myo-Inositol + Orthophosphate (R01187, EC 3.1.3.25). Catalysed by myo-inositol-1(or 4)-monophosphatase: MA1_01160.
Succinate <=> Succinyl-CoA. ATP + Succinate + CoA <=> ADP + Orthophosphate + Succinyl-CoA (R00405, EC 6.2.1.5). Catalysed by succinyl-CoA synthetase alpha subunit: MA1_02100; succinyl-CoA synthetase beta subunit: sucC (MA1_02105).
Succinate <=> Fumarate. Quinone + Succinate <=> Hydroquinone + Fumarate (R02164, EC 1.3.5.1). Catalysed by succinate dehydrogenase flavoprotein subunit: sdhA (MA1_00615); succinate dehydrogenase iron-sulfur subunit: sdhB (MA1_00205); succinate dehydrogenase cytochrome b subunit: MA1_00605; succinate dehydrogenase membrane anchor subunit: MA1_00610.
Fe-coproporphyrin III <=> Coproporphyrin III. Fe-coproporphyrin III + 2 H+ <=> Coproporphyrin III + Fe2+ (R11329, EC 4.99.1.9). Catalysed by protoporphyrin/coproporphyrin ferrochelatase: hemH.
AMP <=> ADP. ATP + AMP <=> 2 ADP (R00127, EC 2.7.4.3). Catalysed by adenylate kinase: adk (MA1_03060).
L-Leucine <=> 4-Methyl-2-oxopentanoate. L-Leucine + 2-Oxoglutarate <=> 4-Methyl-2-oxopentanoate + L-Glutamate (R01090, EC 2.6.1.42). Catalysed by branched-chain amino acid aminotransferase: MA1_02080.
Apo-[acyl-carrier protein] <=> Acyl-carrier protein. CoA + Apo-[acyl-carrier protein] <=> Adenosine 3',5'-bisphosphate + Acyl-carrier protein (R01625, EC 2.7.8.7). Catalysed by holo-[acyl-carrier protein] synthase: acpS (MA1_02765).
(S)-3-Hydroxybutanoyl-CoA <=> Acetoacetyl-CoA. (S)-3-Hydroxybutanoyl-CoA + NAD+ <=> Acetoacetyl-CoA + NADH + H+ (R01975, EC 1.1.1.35). Catalysed by 3-hydroxyacyl-CoA dehydrogenase / enoyl-CoA hydratase / 3-hydroxybutyryl-CoA epimerase: MA1_02675.
Prunasin <=> Mandelonitrile. Prunasin + H2O <=> Mandelonitrile + D-Glucose (R02558, EC 3.2.1.21). Catalysed by beta-glucosidase: MA1_03380.
Prunasin <=> Amygdalin. Prunasin + D-Glucose <=> Amygdalin + H2O (R02985, EC 3.2.1.21). Catalysed by beta-glucosidase: MA1_03380.
(S)-3-Hydroxybutanoyl-CoA <=> Crotonoyl-CoA. (S)-3-Hydroxybutanoyl-CoA <=> Crotonoyl-CoA + H2O (R03026, EC 4.2.1.17). Catalysed by 3-hydroxyacyl-CoA dehydrogenase / enoyl-CoA hydratase / 3-hydroxybutyryl-CoA epimerase: MA1_02675.
1-(5-Phospho-D-ribosyl)-5-amino-4-imidazolecarboxylate <=> 1-(5'-Phosphoribosyl)-5-amino-4-(N-succinocarboxamide)-imidazole. ATP + 1-(5-Phospho-D-ribosyl)-5-amino-4-imidazolecarboxylate + L-Aspartate <=> ADP + Orthophosphate + 1-(5'-Phosphoribosyl)-5-amino-4-(N-succinocarboxamide)-imidazole (R04591, EC 6.3.2.6). Catalysed by phosphoribosylaminoimidazole-succinocarboxamide synthase: MA1_01070.
(2S,3S)-3-Hydroxy-2-methylbutanoyl-CoA <=> 2-Methylacetoacetyl-CoA. (2S,3S)-3-Hydroxy-2-methylbutanoyl-CoA + NAD+ <=> 2-Methylacetoacetyl-CoA + NADH + H+ (R04203, EC 1.1.1.35). Catalysed by 3-hydroxyacyl-CoA dehydrogenase / enoyl-CoA hydratase / 3-hydroxybutyryl-CoA epimerase: MA1_02675.
(2S,3S)-3-Hydroxy-2-methylbutanoyl-CoA <=> 2-Methylbut-2-enoyl-CoA. (2S,3S)-3-Hydroxy-2-methylbutanoyl-CoA <=> 2-Methylbut-2-enoyl-CoA + H2O (R04204, EC 4.2.1.17). Catalysed by 3-hydroxyacyl-CoA dehydrogenase / enoyl-CoA hydratase / 3-hydroxybutyryl-CoA epimerase: MA1_02675.
2-Octaprenyl-6-methoxy-1,4-benzoquinone <=> 2-Octaprenyl-3-methyl-6-methoxy-1,4-benzoquinone. 2-Octaprenyl-6-methoxy-1,4-benzoquinone + S-Adenosyl-L-methionine <=> 2-Octaprenyl-3-methyl-6-methoxy-1,4-benzoquinone + S-Adenosyl-L-homocysteine (R04990). Catalysed by demethylmenaquinone methyltransferase / 2-methoxy-6-polyprenyl-1,4-benzoquinol methylase: ubiE.
2-Octaprenyl-3-methyl-5-hydroxy-6-methoxy-1,4-benzoquinone <=> Ubiquinone-8. 2-Octaprenyl-3-methyl-5-hydroxy-6-methoxy-1,4-benzoquinone + S-Adenosyl-L-methionine <=> Ubiquinone-8 + S-Adenosyl-L-homocysteine (R05614, EC 2.1.1.64). Catalysed by 2-polyprenyl-6-hydroxyphenyl methylase / 3-demethylubiquinone-9 3-methyltransferase: MA1_02985.
Enzyme N6-(dihydrolipoyl)lysine + NAD+ <=> Enzyme N6-(lipoyl)lysine + NADH + H+ (R07618, EC 1.8.1.4). Catalysed by dihydrolipoyl dehydrogenase: MA1_02235, MA1_03895.

## Other genes on the map
MA1_02375: pyruvate phosphate dikinase [K01006; EC 2.7.9.1]

## Related pathways
Glycolysis / Gluconeogenesis; Citrate cycle (TCA cycle); Mycolic acid biosynthesis; Ubiquinone and other terpenoid-quinone biosynthesis; Arginine biosynthesis; Purine metabolism; Alanine, aspartate and glutamate metabolism; Glycine, serine and threonine metabolism; Monobactam biosynthesis; Cysteine and methionine metabolism; Valine, leucine and isoleucine degradation; Valine, leucine and isoleucine biosynthesis; Lysine biosynthesis; Tryptophan metabolism; Phenylalanine, tyrosine and tryptophan biosynthesis; Cyanoamino acid metabolism; Starch and sucrose metabolism; Streptomycin biosynthesis; Glycerophospholipid metabolism; Glyoxylate and dicarboxylate metabolism; Butanoate metabolism; Pantothenate and CoA biosynthesis; Porphyrin metabolism; Terpenoid backbone biosynthesis; Biosynthesis of various plant secondary metabolites
